Reactions with no subsystem in an organism or community that the file does not name
Subsystem of R_hominis (behzadk/ParaGEM), a genome-scale metabolic model of an organism or community that the file does not name. It holds 19 reactions and 12 genes.

1. Alcohol dehydrogenase (propanol), EC 1.1.1.202
   Nicotinamide adenine dinucleotide + 1-Propanol ⇌ H+ + Nicotinamide adenine dinucleotide - reduced + Propanal  (cytosol)
   Genes: AEN96982_1

2. Alcohol dehydrogenase (butanol) NADP depnedent, EC 1.1.1, 1.1.1.-, 1.1.1.1
   Nicotinamide adenine dinucleotide phosphate + Butanol → Butanal + H+ + Nicotinamide adenine dinucleotide phosphate - reduced  (cytosol)
   Genes: AEN95869_1

3. LL-diaminopimelate aminotransferase, EC 2.6.1.83
   LL-2,6-Diaminoheptanedioate + 2-Oxoglutarate → L-Glutamate + H+ + H2O + 2,3,4,5-Tetrahydrodipicolinate  (cytosol)
   Genes: AEN96178_1

4. Biomass reaction
   0.00022315 10-Formyltetrahydrofolate [cytosol] + 0.514035 L-Alanine [cytosol] + 0.00022315 S-Adenosyl-L-methionine [cytosol] + 0.295991 L-Arginine [cytosol] + 0.241217 L-Asparagine [cytosol] + 0.241217 L-Aspartate [cytosol] + 54.1613 ATP [cytosol] + 0.00520851 Calcium [cytosol] + 0.00520851 Chloride [cytosol] + 0.000576388 Coenzyme A [cytosol] + 0.000100067 Co2+ [cytosol] + 0.133598 CTP [cytosol] + 0.000709478 Cu2+ [cytosol] + 0.0916417 L-Cysteine [cytosol] + 0.0261836 DATP [cytosol] + 0.0270352 DCTP [cytosol] + 0.0270352 DGTP [cytosol] + 0.0261836 DTTP [cytosol] + 0.00022315 Flavin adenine dinucleotide oxidized [cytosol] + 0.00671952 Fe2+ [cytosol] + 0.00781326 Fe3+ [cytosol] + 0.263337 L-Glutamine [cytosol] + 0.263337 L-Glutamate [cytosol] + 0.613051 Glycine [cytosol] + 0.215241 GTP [cytosol] + 48.6343 H2O [cytosol] + 0.0948018 L-Histidine [cytosol] + 0.290725 L-Isoleucine [cytosol] + 0.195325 Potassium [cytosol] + 0.0194691 KDO(2)-lipid IV(A) [periplasm] + 0.450835 L-Leucine [cytosol] + 0.343392 L-Lysine [cytosol] + 0.15379 L-Methionine [cytosol] + 0.00868085 Magnesium [cytosol] + 0.00022315 5,10-Methylenetetrahydrofolate [cytosol] + 0.000691466 Mn2+ [cytosol] + 0.000100067 Menaquinol 8 [cytosol] + 0.0139034 Two disacharide linked murein units, pentapeptide crosslinked tetrapeptide (A2pm->D-ala) (middle of chain) [periplasm] + 0.00183223 Nicotinamide adenine dinucleotide [cytosol] + 0.000447301 Nicotinamide adenine dinucleotide phosphate [cytosol] + 0.01788 Phosphatidylethanolamine (dihexadecanoyl, n-C16:0) [cytosol] + 0.045977 Phosphatidylethanolamine (dihexadecanoyl, n-C16:0) [periplasm] + 0.0541905 Phosphatidylethanolamine (dihexadec-9enoyl, n-C16:1) [cytosol] + 0.0210742 Phosphatidylethanolamine (dihexadec-9enoyl, n-C16:1) [periplasm] + 0.18539 L-Phenylalanine [cytosol] + 0.00022315 Protoheme [cytosol] + 0.221204 L-Proline [cytosol] + 0.00022315 Pyridoxal 5'-phosphate [cytosol] + 0.00022315 Riboflavin [cytosol] + 0.215937 L-Serine [cytosol] + 0.00022315 Siroheme [cytosol] + 0.00434092 Sulfate [cytosol] + 0.00022315 5,6,7,8-Tetrahydrofolate [cytosol] + 0.00022315 Thiamine diphosphate [cytosol] + 0.253858 L-Threonine [cytosol] + 0.0568813 L-Tryptophan [cytosol] + 0.137989 L-Tyrosine [cytosol] + 0.144201 UTP [cytosol] + 0.423447 L-Valine [cytosol] + 0.00034123 Zinc [cytosol] → 53.9864 ADP [cytosol] + 53.9864 H+ [cytosol] + 53.982 Phosphate [cytosol] + 0.774424 Diphosphate [cytosol]

5. 3 hydroxyacyl CoA dehydratase  3 hydroxydodecanoyl CoA
   (S)-3-Hydroxydodecanoyl-CoA ⇌ H2O + Trans Dodec 2 enoyl CoA  (cytosol)

6. Glutathione peroxidase
   Oxidized glutathione + 2 H2O ⇌ 2 Reduced glutathione + Hydrogen peroxide  (extracellular space)
   Genes: AEN95548_1

7. 3 hydroxyacyl CoA dehydrogenase  acetoacetyl CoA
   Acetoacetyl-CoA + H+ + Nicotinamide adenine dinucleotide - reduced ⇌ Nicotinamide adenine dinucleotide + S 3 Hydroxybutyryl CoA  (cytosol)
   Genes: AEN95676_1

8. 3 hydroxyacyl CoA dehydratase  3 hydroxybutanoyl CoA
   S 3 Hydroxybutyryl CoA ⇌ Crotonoyl-CoA + H2O  (cytosol)

9. Acetohydroxy acid isomeroreductase, EC 1.1.1.86
   (S)-2-Acetolactate + H+ + Nicotinamide adenine dinucleotide phosphate - reduced → (R)-2,3-Dihydroxy-3-methylbutanoate + Nicotinamide adenine dinucleotide phosphate  (cytosol)
   Genes: AEN96725_1

10. 3-ketoacyl-CoA thiolase, EC 2.3.1.9
   3-Oxododecanoyl-CoA + Coenzyme A → Acetyl-CoA + Decanoyl-CoA (n-C10:0CoA)  (cytosol)

11. Pyruvate synthase
   Coenzyme A + Pyruvate + Ferredoxin (oxidized form 4:2) ⇌ Acetyl-CoA + CO2 + H+ + Ferredoxin (reduced form 4:2)  (cytosol)
   Genes: AEN96087_1

12. Ferredoxin : nadp reductase
   H+ + Nicotinamide adenine dinucleotide - reduced + 2 Nicotinamide adenine dinucleotide phosphate + Ferredoxin (reduced form 4:2) → Nicotinamide adenine dinucleotide + 2 Nicotinamide adenine dinucleotide phosphate - reduced + Ferredoxin (oxidized form 4:2)  (cytosol)
   Genes: AEN96467_1

13. KDOCT, EC 2.7.7.38
   CTP + 3-Deoxy-D-manno-2-octulosonate → CMP-3-deoxy-D-manno-octulosonate + Diphosphate  (cytosol)

14. NADH oxidase, EC 1.6.3.3
   H+ + Nicotinamide adenine dinucleotide - reduced + O2 → Hydrogen peroxide + Nicotinamide adenine dinucleotide  (cytosol)
   Genes: AEN95384_1 and AEN95607_1

15. Phosphoglycerate mutase, EC 5.4.2.12
   3-Phospho-D-glycerate ⇌ D-Glycerate 2-phosphate  (cytosol)
   Genes: AEN96156_1

16. SCYSSL
   2 Reduced glutathione + S-Sulfo-L-cysteine ⇌ L-Cysteine + Oxidized glutathione + H+ + Sulfite  (cytosol)

17. Cystathionine g lyase
   H2O + L Cystathionine → 2-Oxobutanoate + L-Cysteine + Ammonium  (cytosol)
   Genes: AEN97331_1

18. Cystathionine b lyase
   H2O + L Cystathionine → L-Homocysteine + Ammonium + Pyruvate  (cytosol)
   Genes: AEN97331_1

19. Cystathionine b synthase
   L-Homocysteine + L-Serine → H2O + L Cystathionine  (cytosol)